iRH830_sap_KO_aspta.smbl (St659/SodalisFBAEvolution): Transport
Organism: an organism or community that the file does not name
66 reactions.
The model file names no subsystems; reactions are grouped by the subsystem or pathway that their identifiers have in BiGG, VMH, KEGG or MetaCyc, so a group may be only a fragment of its pathway.

reaction | equation | compartment | EC | gene rule | PMID
ACGALpts: N acetylgalactosamine PTS | N-Acetyl-D-galactosamine [periplasm] + Phosphoenolpyruvate [cytosol] → N Acetyl D galactosamine 6 phosphate C8H16NO9P [cytosol] + Pyruvate [cytosol] | several | - | - | -
ACGApts: N-Acetyl-D-glucosamine transport via PEP:Pyr PTS | N-Acetyl-D-glucosamine [extracellular space] + Phosphoenolpyruvate [cytosol] → N-Acetyl-D-glucosamine 6-phosphate [cytosol] + Pyruvate [cytosol] | several | - | - | -
Actex | Acetate [extracellular space] ⇌ Acetate [periplasm] | several | - | - | -
ADNt2: Adenosine transport in via proton symport | Adenosine [extracellular space] + H+ [extracellular space] → Adenosine [cytosol] + H+ [cytosol] | several | - | - | -
ASNt2r: L asparagine reversible transport via proton symport | L-Asparagine [extracellular space] + H+ [extracellular space] ⇌ L-Asparagine [cytosol] + H+ [cytosol] | several | - | - | -
ASPabc: L-aspartate transport via ABC system | L-Aspartate [extracellular space] + ATP C10H12N5O13P3 [cytosol] + H2O [cytosol] → ADP C10H12N5O10P2 [cytosol] + L-Aspartate [cytosol] + H+ [cytosol] + Phosphate [cytosol] | several | 3.6.3.21 | - | -
ASPt2r: L aspartate reversible transport via proton symport | L-Aspartate [extracellular space] + H+ [extracellular space] → L-Aspartate [cytosol] + H+ [cytosol] | several | - | - | -
CHLabc: Choline transport via ABC system | ATP C10H12N5O13P3 [cytosol] + Choline C5H14NO [extracellular space] + H2O [cytosol] → ADP C10H12N5O10P2 [cytosol] + Choline C5H14NO [cytosol] + H+ [cytosol] + Phosphate [cytosol] | several | - | - | -
CSNt2: Cytosine transport in via proton symport | Cytosine [extracellular space] + H+ [extracellular space] → Cytosine [cytosol] + H+ [cytosol] | several | - | - | -
Cutex | Cu+ [extracellular space] ⇌ Cu+ [periplasm] | several | - | - | -
CYTDt2: Cytidine transport in via proton symport | Cytidine [extracellular space] + H+ [extracellular space] → Cytidine [cytosol] + H+ [cytosol] | several | - | - | -
DALAt2r: D-alanine transport via proton symport | D-Alanine [extracellular space] + H+ [extracellular space] ⇌ D-Alanine [cytosol] + H+ [cytosol] | several | - | - | -
DM_DHPTD | 4,5-dihydroxy-2,3-pentanedione [cytosol] → 4,5-dihydroxy-2,3-pentanedione [extracellular space] | several | - | - | -
DSERt2: D-serine transport via proton symport | H+ [extracellular space] + D-Serine [extracellular space] ⇌ H+ [cytosol] + D-Serine [cytosol] | several | - | - | -
FE2abc: Iron (II) transport via ABC system | ATP C10H12N5O13P3 [cytosol] + Fe2+ [extracellular space] + H2O [cytosol] → ADP C10H12N5O10P2 [cytosol] + Fe2+ [cytosol] + H+ [cytosol] + Phosphate [cytosol] | several | - | - | -
FE3t: Ferric iron uptake, plasma membrane | Fe3+ [extracellular space] → Fe3+ [cytosol] | several | - | - | -
FRUpts: D-fructose transport via PEP:Pyr PTS | D-Fructose [extracellular space] + Phosphoenolpyruvate [cytosol] → D-Fructose 1-phosphate [cytosol] + Pyruvate [cytosol] | several | - | - | -
GALabc: D-galactose transport via ABC system | ATP C10H12N5O13P3 [cytosol] + D-Galactose [extracellular space] + H2O [cytosol] → ADP C10H12N5O10P2 [cytosol] + D-Galactose [cytosol] + H+ [cytosol] + Phosphate [cytosol] | several | 3.6.3.17 | - | -
GALCTNt2r: D-galactonate transport via proton symport, reversible | D-Galactonate [extracellular space] + H+ [extracellular space] ⇌ D-Galactonate [cytosol] + H+ [cytosol] | several | - | - | -
GALt2: D galactose transport in via proton symport | D-Galactose [extracellular space] + H+ [extracellular space] → D-Galactose [cytosol] + H+ [cytosol] | several | - | - | -
GALURt2r: D-galacturonate transport via proton symport, reversible | D-Galacturonate [extracellular space] + H+ [extracellular space] ⇌ D-Galacturonate [cytosol] + H+ [cytosol] | several | - | - | -
GAMpts: D-glucosamine transport via PEP:Pyr PTS | D-Glucosamine [extracellular space] + Phosphoenolpyruvate [cytosol] → D-Glucosamine 6-phosphate [cytosol] + Pyruvate [cytosol] | several | - | - | -
GLCNt2r: D-gluconate transport via proton symport, reversible | D-Gluconate [extracellular space] + H+ [extracellular space] ⇌ D-Gluconate [cytosol] + H+ [cytosol] | several | - | - | -
GLCpts: D-glucose transport via PEP:Pyr PTS | D-Glucose [extracellular space] + Phosphoenolpyruvate [cytosol] → D-Glucose 6-phosphate [cytosol] + Pyruvate [cytosol] | several | - | - | -
GLCURt2r: D-glucuronate transport via proton symport, reversible | D-Glucuronate [extracellular space] + H+ [extracellular space] ⇌ D-Glucuronate [cytosol] + H+ [cytosol] | several | - | - | -
GLUabc: L-glutamate transport via ABC system | ATP C10H12N5O13P3 [cytosol] + L-Glutamate [extracellular space] + H2O [cytosol] → ADP C10H12N5O10P2 [cytosol] + L-Glutamate [cytosol] + H+ [cytosol] + Phosphate [cytosol] | several | 3.6.3.21 | - | -
GLUt2r: L glutamate transport via proton symport  reversible | L-Glutamate [extracellular space] + H+ [extracellular space] → L-Glutamate [cytosol] + H+ [cytosol] | several | - | - | -
GLYBabc: Glycine betaine transport via ABC system | ATP C10H12N5O13P3 [cytosol] + Glycine betaine [extracellular space] + H2O [cytosol] → ADP C10H12N5O10P2 [cytosol] + Glycine betaine [cytosol] + H+ [cytosol] + Phosphate [cytosol] | several | - | - | -
GLYC3Pabc: Sn-Glycerol 3-phosphate transport via ABC system | ATP C10H12N5O13P3 [cytosol] + Glycerol 3-phosphate [extracellular space] + H2O [cytosol] → ADP C10H12N5O10P2 [cytosol] + Glycerol 3-phosphate [cytosol] + H+ [cytosol] + Phosphate [cytosol] | several | 3.6.3.20 | - | -
GLYCLTt2 | Glycolate C2H3O3 [extracellular space] + H+ [extracellular space] → Glycolate C2H3O3 [cytosol] + H+ [cytosol] | several | - | - | -
HISabc: L-histidine transport via ABC system | ATP C10H12N5O13P3 [cytosol] + H2O [cytosol] + L-Histidine [extracellular space] → ADP C10H12N5O10P2 [cytosol] + H+ [cytosol] + L-Histidine [cytosol] + Phosphate [cytosol] | several | 3.6.3.21 | - | -
HISt2r: L histidine reversible transport via proton symport | H+ [extracellular space] + L-Histidine [extracellular space] → H+ [cytosol] + L-Histidine [cytosol] | several | - | - | -
ILEt2r: L isoleucine reversible transport via proton symport | H+ [extracellular space] + L-Isoleucine [extracellular space] ⇌ H+ [cytosol] + L-Isoleucine [cytosol] | several | - | - | -
Kabc: Potassium ABC transporter | ATP C10H12N5O13P3 [cytosol] + H2O [cytosol] + Potassium [extracellular space] → ADP C10H12N5O10P2 [cytosol] + H+ [cytosol] + Potassium [cytosol] + Phosphate [cytosol] | several | 3.6.3.10, 3.6.3.12 | - | -
LEUabc: L-leucine transport via ABC system | ATP C10H12N5O13P3 [cytosol] + H2O [cytosol] + L-Leucine [extracellular space] → ADP C10H12N5O10P2 [cytosol] + H+ [cytosol] + L-Leucine [cytosol] + Phosphate [cytosol] | several | - | - | -
LEUt2r: L leucine reversible transport via proton symport | H+ [extracellular space] + L-Leucine [extracellular space] ⇌ H+ [cytosol] + L-Leucine [cytosol] | several | - | - | -
MANpts: D-mannose transport via PEP:Pyr PTS | D-Mannose [extracellular space] + Phosphoenolpyruvate [cytosol] → D-Mannose 6-phosphate [cytosol] + Pyruvate [cytosol] | several | - | - | -
METabc: L-methionine transport via ABC system | ATP C10H12N5O13P3 [cytosol] + H2O [cytosol] + L-Methionine [extracellular space] → ADP C10H12N5O10P2 [cytosol] + H+ [cytosol] + L-Methionine [cytosol] + Phosphate [cytosol] | several | - | - | -
METDabc: D-methionine transport via ABC system | ATP C10H12N5O13P3 [cytosol] + H2O [cytosol] + D-Methionine [extracellular space] → ADP C10H12N5O10P2 [cytosol] + H+ [cytosol] + D-Methionine [cytosol] + Phosphate [cytosol] | several | - | - | -
MNLpts: Mannitol transport via PEP:Pyr PTS | D-Mannitol [extracellular space] + Phosphoenolpyruvate [cytosol] → D-Mannitol 1-phosphate [cytosol] + Pyruvate [cytosol] | several | - | - | -
Mntex | Manganese [extracellular space] ⇌ Manganese [periplasm] | several | - | - | -
NAt3_2: Sodium proton antiporter (H:NA is 2) | 2 H+ [extracellular space] + Sodium [cytosol] → 2 H+ [cytosol] + Sodium [extracellular space] | several | - | - | -
Natex | Sodium [extracellular space] ⇌ Sodium [periplasm] | several | - | - | -
Notex | Nitric oxide [extracellular space] ⇌ Nitric oxide [periplasm] | several | - | - | -
PHEt2r: L phenylalanine reversible transport via proton symport | H+ [extracellular space] + L-Phenylalanine [extracellular space] ⇌ H+ [cytosol] + L-Phenylalanine [cytosol] | several | - | - | -
PIabc: Phosphate transport via ABC system | ATP C10H12N5O13P3 [cytosol] + H2O [cytosol] + Phosphate [extracellular space] → ADP C10H12N5O10P2 [cytosol] + H+ [cytosol] + 2 Phosphate [cytosol] | several | 3.6.3.27 | - | -
Pitex | Phosphate [extracellular space] ⇌ Phosphate [periplasm] | several | - | - | -
PROabc: L-proline transport via ABC system | ATP C10H12N5O13P3 [cytosol] + H2O [cytosol] + L-Proline [extracellular space] → ADP C10H12N5O10P2 [cytosol] + H+ [cytosol] + Phosphate [cytosol] + L-Proline [cytosol] | several | - | - | -
PTRCabc: Putrescine transport via ABC system | ATP C10H12N5O13P3 [cytosol] + H2O [cytosol] + Putrescine [extracellular space] → ADP C10H12N5O10P2 [cytosol] + H+ [cytosol] + Phosphate [cytosol] + Putrescine [cytosol] | several | 3.6.3.31 | - | -
SERt2r: L serine reversible transport via proton symport | H+ [extracellular space] + L-Serine [extracellular space] ⇌ H+ [cytosol] + L-Serine [cytosol] | several | - | - | -
SUCpts: Sucrose transport via PEP:Pyr PTS | Phosphoenolpyruvate [cytosol] + Sucrose C12H22O11 [extracellular space] → Pyruvate [cytosol] + Sucrose 6-phosphate [cytosol] | several | - | - | -
SULabc: Sulfate transport via ABC system | ATP C10H12N5O13P3 [cytosol] + H2O [cytosol] + Sulfate [extracellular space] → ADP C10H12N5O10P2 [cytosol] + H+ [cytosol] + Phosphate [cytosol] + Sulfate [cytosol] | several | 3.6.3.25 | - | -
TARTRt7: Tartrate/succinate antiporter | Succinate [cytosol] + L-tartrate [extracellular space] ⇌ Succinate [extracellular space] + L-tartrate [cytosol] | several | - | - | -
TAURabc: Taurine transport via ABC system | ATP C10H12N5O13P3 [cytosol] + H2O [cytosol] + Taurine C2H7NO3S [extracellular space] → ADP C10H12N5O10P2 [cytosol] + H+ [cytosol] + Phosphate [cytosol] + Taurine C2H7NO3S [cytosol] | several | 3.6.3.36 | - | -
THMabc: Thiamine transport via ABC system | ATP C10H12N5O13P3 [cytosol] + H2O [cytosol] + Thiamin [extracellular space] → ADP C10H12N5O10P2 [cytosol] + H+ [cytosol] + Phosphate [cytosol] + Thiamin [cytosol] | several | - | - | -
THMDt2: Thymidine transport in via proton symport | H+ [extracellular space] + Thymidine C10H14N2O5 [extracellular space] → H+ [cytosol] + Thymidine C10H14N2O5 [cytosol] | several | - | - | -
TRPt2r: L tryptophan reversible transport via proton symport | H+ [extracellular space] + L-Tryptophan [extracellular space] ⇌ H+ [cytosol] + L-Tryptophan [cytosol] | several | - | - | -
TSULabc: Thiosulfate transport via ABC system | ATP C10H12N5O13P3 [cytosol] + H2O [cytosol] + Thiosulfate [extracellular space] → ADP C10H12N5O10P2 [cytosol] + H+ [cytosol] + Phosphate [cytosol] + Thiosulfate [cytosol] | several | 3.6.3.25 | - | -
TYRt2r: L tyrosine reversible transport via proton symport | H+ [extracellular space] + L-Tyrosine [extracellular space] ⇌ H+ [cytosol] + L-Tyrosine [cytosol] | several | - | - | -
URAt2: Uracil transport in via proton symport | H+ [periplasm] + Uracil [extracellular space] → H+ [cytosol] + Uracil [cytosol] | several | - | - | -
VALt2r: L valine reversible transport via proton symport | H+ [extracellular space] + L-Valine [extracellular space] ⇌ H+ [cytosol] + L-Valine [cytosol] | several | - | - | -
XANt2: Xanthine transport in via proton symport | H+ [extracellular space] + Xanthine [extracellular space] → H+ [cytosol] + Xanthine [cytosol] | several | - | - | -
XYLabc: D-xylose transport via ABC system | ATP C10H12N5O13P3 [cytosol] + H2O [cytosol] + D-Xylose [extracellular space] → ADP C10H12N5O10P2 [cytosol] + H+ [cytosol] + Phosphate [cytosol] + D-Xylose [cytosol] | several | - | - | -
Znabc | ATP C10H12N5O13P3 [cytosol] + H2O [cytosol] + Zinc [extracellular space] → ADP C10H12N5O10P2 [cytosol] + H+ [cytosol] + Phosphate [cytosol] + Zinc [cytosol] | several | - | - | -
Cmtex | Chloramphenicol [extracellular space] ⇌ Chloramphenicol [periplasm] | several | - | - | -
Cmtpp | Chloramphenicol [periplasm] + H+ [periplasm] → Chloramphenicol [extracellular space] + H+ [cytosol] | several | - | - | -